Community_model_SEED_model (cshenry/fba_tools): Glycolysis / Gluconeogenesis
Organism: an organism or community that the file does not name
42 reactions and 71 genes.
The model file names no subsystems; reactions are grouped by the subsystem or pathway that their identifiers have in BiGG, VMH, KEGG or MetaCyc, so a group may be only a fragment of its pathway.

- ATP + Oxaloacetate => ADP + CO2 + Phosphoenolpyruvate in the cytosol_1. ATP oxaloacetate carboxy lyase transphosphorylatingphosphoenolpyruvate forming c1 (EC 4.1.1.49), encoded by CCESR16_IDBA.bin.002.genome.CDS.2476.
- Oxaloacetate + ITP <=> CO2 + Phosphoenolpyruvate + IDP in the cytosol_1. ITP oxaloacetate carboxy lyase adding ITP phosphoenolpyruvate forming c1 (EC 4.1.1.32), encoded by CCESR16_IDBA.bin.002.genome.CDS.3628.
- ATP + Pyruvate <=> ADP + Phosphoenolpyruvate + H+ in the cytosol_1. ATP pyruvate 2 O phosphotransferase c1 (EC 2.7.1.40), encoded by CCESR16_IDBA.bin.002.genome.CDS.1217.
- 2-Phospho-D-glycerate <=> H2O + Phosphoenolpyruvate in the cytosol_1. 2 phospho D glycerate hydro lyase phosphoenolpyruvate forming c1 (EC 4.2.1.11), encoded by CCESR16_IDBA.bin.002.genome.CDS.1588 or CCESR16_IDBA.bin.002.genome.CDS.2910.
- Oxaloacetate + GTP => CO2 + GDP + Phosphoenolpyruvate in the cytosol_1. GTP oxaloacetate carboxy lyase adding GTPphosphoenolpyruvate forming c1 (EC 4.1.1.32), encoded by CCESR16_IDBA.bin.002.genome.CDS.3628.
- 2-Phospho-D-glycerate <=> 3-Phosphoglycerate in the cytosol_1. 2 Phospho D glycerate 2 3 phosphomutase c1 (EC 5.4.2.1, 5.4.2.11, 5.4.2.12), encoded by CCESR16_IDBA.bin.002.genome.CDS.1952.
- ATP + 3-Phosphoglycerate <=> ADP + 1,3-Bisphospho-D-glycerate in the cytosol_1. ATP 3 phospho D glycerate 1 phosphotransferase c1 (EC 2.7.2.3), encoded by CCESR16_IDBA.bin.002.genome.CDS.1359.
- NAD + Phosphate + Glyceraldehyde3-phosphate <=> NADH + H+ + 1,3-Bisphospho-D-glycerate in the cytosol_1. D glyceraldehyde 3 phosphate NAD plus oxidoreductase phosphorylating c1 (EC 1.2.1.12, 1.2.1.59), encoded by CCESR16_IDBA.bin.002.genome.CDS.472 or CCESR16_IDBA.bin.002.genome.CDS.1728 or CCESR16_IDBA.bin.002.genome.CDS.2958.
- H+ + 1,3-Bisphospho-D-glycerate <=> DPG in the cytosol_1. 3 phospho D glycerate 1 2 phosphomutase c1 (EC 5.4.2.1, 5.4.2.4), encoded by CCESR16_IDBA.bin.002.genome.CDS.3169.
- NADPH + H+ + 1,3-Bisphospho-D-glycerate => NADP + Phosphate + Glyceraldehyde3-phosphate in the cytosol_1. D glyceraldehyde 3 phosphate NADP plus oxidoreductase phosphorylating c1 (EC 1.2.1.13, 1.2.1.59), encoded by CCESR16_IDBA.bin.002.genome.CDS.3265.
- Glyceraldehyde3-phosphate <=> Glycerone-phosphate in the cytosol_1. D glyceraldehyde 3 phosphate aldose ketose isomerase c1 (EC 5.3.1.1), encoded by CCESR16_IDBA.bin.002.genome.CDS.743.
- NAD + Ethanol <=> NADH + H+ + Acetaldehyde in the cytosol_1. ethanol NAD plus oxidoreductase c1 (EC 1.1.1.1, 1.1.1.71), encoded by CCESR16_IDBA.bin.002.genome.CDS.3536 or CCESR16_IDBA.bin.002.genome.CDS.3536.
- H2O + NAD + Acetaldehyde => NADH + Acetate + 2 H+ in the cytosol_1. Acetaldehyde NAD plus oxidoreductase c1 (EC 1.2.1.3, 1.2.1.5), encoded by CCESR16_IDBA.bin.002.genome.CDS.4225 or CCESR16_IDBA.bin.002.genome.CDS.2676.
- ATP + CoA + Acetate <=> PPi + AMP + Acetyl-CoA + H+ in the cytosol_1. Acetate CoA ligase AMP forming c1 (EC 6.2.1.1), encoded by CCESR16_IDBA.bin.002.genome.CDS.618.
- Acetyl-CoA + Dihydrolipoamide <=> CoA + S-Acetyldihydrolipoamide in the cytosol_1. acetyl CoA enzyme N6 dihydrolipoyllysine S acetyltransferase c1 (EC 2.3.1.12), encoded by CCESR16_IDBA.bin.002.genome.CDS.4310.
- Lipoamide + 2-Hydroxyethyl-ThPP <=> TPP + S-Acetyldihydrolipoamide in the cytosol_1. 2-(alpha-Hydroxyethyl)thiamine diphosphate:lipoamide (EC 1.2.4.1), encoded by CCESR16_IDBA.bin.002.genome.CDS.4309 and CCESR16_IDBA.bin.002.genome.CDS.4390.
- Pyruvate + TPP + H+ => CO2 + 2-Hydroxyethyl-ThPP in the cytosol_1. pyruvate thiamin diphosphate acetaldehydetransferase decarboxylating c1 (EC 1.2.4.1, 2.2.1.6, 4.1.1.1), encoded by (CCESR16_IDBA.bin.002.genome.CDS.622 and CCESR16_IDBA.bin.002.genome.CDS.621) or (CCESR16_IDBA.bin.002.genome.CDS.4309 and CCESR16_IDBA.bin.002.genome.CDS.4390).
- Glucose-1-phosphate <=> D-glucose-6-phosphate in the cytosol_1. alpha D Glucose 1 phosphate 1 6 phosphomutase c1 (EC 5.4.2.2, 5.4.2.5), encoded by CCESR16_IDBA.bin.002.genome.CDS.1833 or (CCESR16_IDBA.bin.002.genome.CDS.2511 or CCESR16_IDBA.bin.002.genome.CDS.2465).
- D-glucose-6-phosphate <=> beta-D-Glucose 6-phosphate in the cytosol_1. alpha D Glucose 6 phosphate ketol isomerase c1 (EC 5.1.3.15, 5.3.1.9), encoded by CCESR16_IDBA.bin.002.genome.CDS.4004 or CCESR16_IDBA.bin.002.genome.CDS.1200.
- beta-D-Glucose 6-phosphate <=> D-fructose-6-phosphate in the cytosol_1. beta D Glucose 6 phosphate ketol isomerase c1 (EC 5.3.1.9), encoded by CCESR16_IDBA.bin.002.genome.CDS.4004 or CCESR16_IDBA.bin.002.genome.CDS.1200.
- D-Glucose <=> beta-D-Glucose in the cytosol_1. D glucose 1 epimerase c1 (EC 5.1.3.3), encoded by CCESR16_IDBA.bin.002.genome.CDS.3475 or CCESR16_IDBA.bin.002.genome.CDS.908.
- Oxaloacetate + ITP <=> CO2 + Phosphoenolpyruvate + IDP in the cytosol_2. ITP oxaloacetate carboxy lyase adding ITP phosphoenolpyruvate forming c2 (EC 4.1.1.32), encoded by CCESR16_IDBA.bin.001.genome.CDS.5572.
- ATP + Pyruvate <=> ADP + Phosphoenolpyruvate + H+ in the cytosol_2. ATP pyruvate 2 O phosphotransferase c2 (EC 2.7.1.40), encoded by CCESR16_IDBA.bin.001.genome.CDS.4975 or CCESR16_IDBA.bin.001.genome.CDS.1479.
- 2-Phospho-D-glycerate <=> H2O + Phosphoenolpyruvate in the cytosol_2. 2 phospho D glycerate hydro lyase phosphoenolpyruvate forming c2 (EC 4.2.1.11), encoded by CCESR16_IDBA.bin.001.genome.CDS.5576.
- Oxaloacetate + GTP => CO2 + GDP + Phosphoenolpyruvate in the cytosol_2. GTP oxaloacetate carboxy lyase adding GTPphosphoenolpyruvate forming c2 (EC 4.1.1.32), encoded by CCESR16_IDBA.bin.001.genome.CDS.1224 or CCESR16_IDBA.bin.001.genome.CDS.5572.
- NAD + L-Lactate <=> NADH + Pyruvate + H+ in the cytosol_2. S Lactate NAD plus oxidoreductase c2 (EC 1.1.1.27), encoded by CCESR16_IDBA.bin.001.genome.CDS.3498 or CCESR16_IDBA.bin.001.genome.CDS.3498.
- Pyruvate + TPP + H+ => CO2 + 2-Hydroxyethyl-ThPP in the cytosol_2. pyruvate thiamin diphosphate acetaldehydetransferase decarboxylating c2 (EC 1.2.4.1, 2.2.1.6, 4.1.1.1), encoded by ((CCESR16_IDBA.bin.001.genome.CDS.189 or CCESR16_IDBA.bin.001.genome.CDS.992) and CCESR16_IDBA.bin.001.genome.CDS.991) or (CCESR16_IDBA.bin.001.genome.CDS.5021 or CCESR16_IDBA.bin.001.genome.CDS.240) or (CCESR16_IDBA.bin.001.genome.CDS.4893 and CCESR16_IDBA.bin.001.genome.CDS.4894).
- Lipoamide + 2-Hydroxyethyl-ThPP <=> TPP + S-Acetyldihydrolipoamide in the cytosol_2. 2-(alpha-Hydroxyethyl)thiamine diphosphate:lipoamide (EC 1.2.4.1), encoded by (CCESR16_IDBA.bin.001.genome.CDS.5021 or CCESR16_IDBA.bin.001.genome.CDS.240) or (CCESR16_IDBA.bin.001.genome.CDS.4894 and CCESR16_IDBA.bin.001.genome.CDS.4893).
- Acetyl-CoA + Dihydrolipoamide <=> CoA + S-Acetyldihydrolipoamide in the cytosol_2. acetyl CoA enzyme N6 dihydrolipoyllysine S acetyltransferase c2 (EC 2.3.1.12), encoded by CCESR16_IDBA.bin.001.genome.CDS.241.
- 2-Phospho-D-glycerate <=> 3-Phosphoglycerate in the cytosol_2. 2 Phospho D glycerate 2 3 phosphomutase c2 (EC 5.4.2.1, 5.4.2.11, 5.4.2.12), encoded by CCESR16_IDBA.bin.001.genome.CDS.3755 or CCESR16_IDBA.bin.001.genome.CDS.481 or CCESR16_IDBA.bin.001.genome.CDS.583.
- ATP + 3-Phosphoglycerate <=> ADP + 1,3-Bisphospho-D-glycerate in the cytosol_2. ATP 3 phospho D glycerate 1 phosphotransferase c2 (EC 2.7.2.3), encoded by CCESR16_IDBA.bin.001.genome.CDS.4976.
- NAD + Phosphate + Glyceraldehyde3-phosphate <=> NADH + H+ + 1,3-Bisphospho-D-glycerate in the cytosol_2. D glyceraldehyde 3 phosphate NAD plus oxidoreductase phosphorylating c2 (EC 1.2.1.12, 1.2.1.59), encoded by CCESR16_IDBA.bin.001.genome.CDS.5136.
- H+ + 1,3-Bisphospho-D-glycerate <=> DPG in the cytosol_2. 3 phospho D glycerate 1 2 phosphomutase c2 (EC 5.4.2.1, 5.4.2.4), encoded by CCESR16_IDBA.bin.001.genome.CDS.2967.
- NADPH + H+ + 1,3-Bisphospho-D-glycerate => NADP + Phosphate + Glyceraldehyde3-phosphate in the cytosol_2. D glyceraldehyde 3 phosphate NADP plus oxidoreductase phosphorylating c2 (EC 1.2.1.13, 1.2.1.59), encoded by CCESR16_IDBA.bin.001.genome.CDS.1679.
- Glyceraldehyde3-phosphate <=> Glycerone-phosphate in the cytosol_2. D glyceraldehyde 3 phosphate aldose ketose isomerase c2 (EC 5.3.1.1), encoded by CCESR16_IDBA.bin.001.genome.CDS.6204.
- NAD + Ethanol <=> NADH + H+ + Acetaldehyde in the cytosol_2. ethanol NAD plus oxidoreductase c2 (EC 1.1.1.1, 1.1.1.71), encoded by (CCESR16_IDBA.bin.001.genome.CDS.1625 or CCESR16_IDBA.bin.001.genome.CDS.2177 or CCESR16_IDBA.bin.001.genome.CDS.543 or CCESR16_IDBA.bin.001.genome.CDS.5595 or CCESR16_IDBA.bin.001.genome.CDS.3260 or CCESR16_IDBA.bin.001.genome.CDS.153) or (CCESR16_IDBA.bin.001.genome.CDS.1625 or CCESR16_IDBA.bin.001.genome.CDS.2177 or CCESR16_IDBA.bin.001.genome.CDS.543 or CCESR16_IDBA.bin.001.genome.CDS.5595 or CCESR16_IDBA.bin.001.genome.CDS.3260 or CCESR16_IDBA.bin.001.genome.CDS.153).
- H2O + NAD + Acetaldehyde => NADH + Acetate + 2 H+ in the cytosol_2. Acetaldehyde NAD plus oxidoreductase c2 (EC 1.2.1.3, 1.2.1.5), encoded by CCESR16_IDBA.bin.001.genome.CDS.2002 or CCESR16_IDBA.bin.001.genome.CDS.1309 or CCESR16_IDBA.bin.001.genome.CDS.380 or CCESR16_IDBA.bin.001.genome.CDS.1430 or CCESR16_IDBA.bin.001.genome.CDS.2178 or CCESR16_IDBA.bin.001.genome.CDS.5248 or CCESR16_IDBA.bin.001.genome.CDS.1587.
- ATP + CoA + Acetate <=> PPi + AMP + Acetyl-CoA + H+ in the cytosol_2. Acetate CoA ligase AMP forming c2 (EC 6.2.1.1), encoded by CCESR16_IDBA.bin.001.genome.CDS.2809 or CCESR16_IDBA.bin.001.genome.CDS.4351.
- Glucose-1-phosphate <=> D-glucose-6-phosphate in the cytosol_2. alpha D Glucose 1 phosphate 1 6 phosphomutase c2 (EC 5.4.2.2, 5.4.2.5), encoded by (CCESR16_IDBA.bin.001.genome.CDS.2967 or CCESR16_IDBA.bin.001.genome.CDS.1735) or CCESR16_IDBA.bin.001.genome.CDS.721.
- D-glucose-6-phosphate <=> beta-D-Glucose 6-phosphate in the cytosol_2. alpha D Glucose 6 phosphate ketol isomerase c2 (EC 5.1.3.15, 5.3.1.9), encoded by CCESR16_IDBA.bin.001.genome.CDS.4758.
- beta-D-Glucose 6-phosphate <=> D-fructose-6-phosphate in the cytosol_2. beta D Glucose 6 phosphate ketol isomerase c2 (EC 5.3.1.9), encoded by CCESR16_IDBA.bin.001.genome.CDS.4758.
- D-Glucose <=> beta-D-Glucose in the cytosol_2. D glucose 1 epimerase c2 (EC 5.1.3.3), encoded by CCESR16_IDBA.bin.001.genome.CDS.4680 or CCESR16_IDBA.bin.001.genome.CDS.4840.